# Metabolic pathways - Synechococcus sp. SynAce01 (part 1 of 5)
KEGG pathway syny01100
Organism: Synechococcus sp. SynAce01 (Prokaryotes > Bacteria > Cyanobacteriota > Synechococcus)
Derived from the reference map by orthology, which does not show that the pathway is active here.
Class: Pathway map

[Fatty acid biosynthesis, elongation (module M00083, complete in this genome)]
1. Acetyl-[acyl-carrier protein] + Malonyl-[acyl-carrier protein] <=> Acetoacetyl-[acp]. Acetyl-[acyl-carrier protein] + Malonyl-[acyl-carrier protein] <=> Acetoacetyl-[acp] + CO2 + Acyl-carrier protein (R04355, EC 2.3.1.179). Catalysed by 3-oxoacyl-[acyl-carrier-protein] synthase II: BM449_07835.
2. Acetoacetyl-[acp] <=> (3R)-3-Hydroxybutanoyl-[acyl-carrier protein]. (3R)-3-Hydroxybutanoyl-[acyl-carrier protein] + NADP+ <=> Acetoacetyl-[acp] + NADPH + H+ (R04533, EC 1.1.1.100). Catalysed by 3-oxoacyl-[acyl-carrier protein] reductase: BM449_03065.
3. (3R)-3-Hydroxybutanoyl-[acyl-carrier protein] <=> But-2-enoyl-[acyl-carrier protein]. (3R)-3-Hydroxybutanoyl-[acyl-carrier protein] <=> But-2-enoyl-[acyl-carrier protein] + H2O (R04428, EC 4.2.1.59). Catalysed by 3-hydroxyacyl-[acyl-carrier-protein] dehydratase: BM449_10065.
4. But-2-enoyl-[acyl-carrier protein] <=> Butyryl-[acp]. Butyryl-[acp] + NAD+ <=> But-2-enoyl-[acyl-carrier protein] + NADH + H+ (R04429, EC 1.3.1.9). Catalysed by enoyl-[acyl-carrier protein] reductase I: BM449_05625. Alternatively: Butyryl-[acp] + NADP+ <=> But-2-enoyl-[acyl-carrier protein] + NADPH + H+ (R04430, EC 1.3.1.10). Catalysed by enoyl-[acyl-carrier protein] reductase I: BM449_05625.
5. Butyryl-[acp] + Malonyl-[acyl-carrier protein] <=> 3-Oxohexanoyl-[acp]. Butyryl-[acp] + Malonyl-[acyl-carrier protein] <=> 3-Oxohexanoyl-[acp] + CO2 + Acyl-carrier protein (R04952, EC 2.3.1.179). Catalysed by 3-oxoacyl-[acyl-carrier-protein] synthase II: BM449_07835.
6. 3-Oxohexanoyl-[acp] <=> (3R)-3-Hydroxyhexanoyl-[acyl-carrier protein]. (3R)-3-Hydroxyhexanoyl-[acyl-carrier protein] + NADP+ <=> 3-Oxohexanoyl-[acp] + NADPH + H+ (R04953, EC 1.1.1.100). Catalysed by 3-oxoacyl-[acyl-carrier protein] reductase: BM449_03065.
7. (3R)-3-Hydroxyhexanoyl-[acyl-carrier protein] <=> trans-Hex-2-enoyl-[acp]. (3R)-3-Hydroxyhexanoyl-[acyl-carrier protein] <=> trans-Hex-2-enoyl-[acp] + H2O (R04954, EC 4.2.1.59). Catalysed by 3-hydroxyacyl-[acyl-carrier-protein] dehydratase: BM449_10065.
8. trans-Hex-2-enoyl-[acp] <=> Hexanoyl-[acp]. Hexanoyl-[acp] + NAD+ <=> trans-Hex-2-enoyl-[acp] + NADH + H+ (R04955, EC 1.3.1.9). Catalysed by enoyl-[acyl-carrier protein] reductase I: BM449_05625. Alternatively: Hexanoyl-[acp] + NADP+ <=> trans-Hex-2-enoyl-[acp] + NADPH + H+ (R04956, EC 1.3.1.10). Catalysed by enoyl-[acyl-carrier protein] reductase I: BM449_05625.
9. Hexanoyl-[acp] + Malonyl-[acyl-carrier protein] <=> 3-Oxooctanoyl-[acp]. Hexanoyl-[acp] + Malonyl-[acyl-carrier protein] <=> 3-Oxooctanoyl-[acp] + CO2 + Acyl-carrier protein (R04957, EC 2.3.1.179). Catalysed by 3-oxoacyl-[acyl-carrier-protein] synthase II: BM449_07835.
10. 3-Oxooctanoyl-[acp] <=> (3R)-3-Hydroxyoctanoyl-[acyl-carrier protein]. (3R)-3-Hydroxyoctanoyl-[acyl-carrier protein] + NADP+ <=> 3-Oxooctanoyl-[acp] + NADPH + H+ (R04536, EC 1.1.1.100). Catalysed by 3-oxoacyl-[acyl-carrier protein] reductase: BM449_03065.
11. (3R)-3-Hydroxyoctanoyl-[acyl-carrier protein] <=> trans-Oct-2-enoyl-[acp]. (3R)-3-Hydroxyoctanoyl-[acyl-carrier protein] <=> trans-Oct-2-enoyl-[acp] + H2O (R04537, EC 4.2.1.59). Catalysed by 3-hydroxyacyl-[acyl-carrier-protein] dehydratase: BM449_10065.
12. trans-Oct-2-enoyl-[acp] <=> Octanoyl-[acp]. Octanoyl-[acp] + NAD+ <=> trans-Oct-2-enoyl-[acp] + NADH + H+ (R04958, EC 1.3.1.9). Catalysed by enoyl-[acyl-carrier protein] reductase I: BM449_05625. Alternatively: Octanoyl-[acp] + NADP+ <=> trans-Oct-2-enoyl-[acp] + NADPH + H+ (R04959, EC 1.3.1.10). Catalysed by enoyl-[acyl-carrier protein] reductase I: BM449_05625.
13. Octanoyl-[acp] + Malonyl-[acyl-carrier protein] <=> 3-Oxodecanoyl-[acp]. Octanoyl-[acp] + Malonyl-[acyl-carrier protein] <=> 3-Oxodecanoyl-[acp] + CO2 + Acyl-carrier protein (R04960, EC 2.3.1.179). Catalysed by 3-oxoacyl-[acyl-carrier-protein] synthase II: BM449_07835.
14. 3-Oxodecanoyl-[acp] <=> (3R)-3-Hydroxydecanoyl-[acyl-carrier protein]. (3R)-3-Hydroxydecanoyl-[acyl-carrier protein] + NADP+ <=> 3-Oxodecanoyl-[acp] + NADPH (R04534, EC 1.1.1.100). Catalysed by 3-oxoacyl-[acyl-carrier protein] reductase: BM449_03065.
15. (3R)-3-Hydroxydecanoyl-[acyl-carrier protein] <=> trans-Dec-2-enoyl-[acp]. (3R)-3-Hydroxydecanoyl-[acyl-carrier protein] <=> trans-Dec-2-enoyl-[acp] + H2O (R04535, EC 4.2.1.59). Catalysed by 3-hydroxyacyl-[acyl-carrier-protein] dehydratase: BM449_10065.
16. trans-Dec-2-enoyl-[acp] <=> Decanoyl-[acp]. Decanoyl-[acp] + NAD+ <=> trans-Dec-2-enoyl-[acp] + NADH + H+ (R04961, EC 1.3.1.9). Catalysed by enoyl-[acyl-carrier protein] reductase I: BM449_05625. Alternatively: Decanoyl-[acp] + NADP+ <=> trans-Dec-2-enoyl-[acp] + NADPH + H+ (R04962, EC 1.3.1.10). Catalysed by enoyl-[acyl-carrier protein] reductase I: BM449_05625.
17. Decanoyl-[acp] + Malonyl-[acyl-carrier protein] <=> 3-Oxododecanoyl-[acp]. Decanoyl-[acp] + Malonyl-[acyl-carrier protein] <=> 3-Oxododecanoyl-[acp] + CO2 + Acyl-carrier protein (R04963, EC 2.3.1.179). Catalysed by 3-oxoacyl-[acyl-carrier-protein] synthase II: BM449_07835.
18. 3-Oxododecanoyl-[acp] <=> (3R)-3-Hydroxydodecanoyl-[acyl-carrier protein]. (3R)-3-Hydroxydodecanoyl-[acyl-carrier protein] + NADP+ <=> 3-Oxododecanoyl-[acp] + NADPH + H+ (R04964, EC 1.1.1.100). Catalysed by 3-oxoacyl-[acyl-carrier protein] reductase: BM449_03065.
19. (3R)-3-Hydroxydodecanoyl-[acyl-carrier protein] <=> trans-Dodec-2-enoyl-[acp]. (3R)-3-Hydroxydodecanoyl-[acyl-carrier protein] <=> trans-Dodec-2-enoyl-[acp] + H2O (R04965, EC 4.2.1.59). Catalysed by 3-hydroxyacyl-[acyl-carrier-protein] dehydratase: BM449_10065.
20. trans-Dodec-2-enoyl-[acp] <=> Dodecanoyl-[acyl-carrier protein]. Dodecanoyl-[acyl-carrier protein] + NAD+ <=> trans-Dodec-2-enoyl-[acp] + NADH + H+ (R04724, EC 1.3.1.9). Catalysed by enoyl-[acyl-carrier protein] reductase I: BM449_05625. Alternatively: Dodecanoyl-[acyl-carrier protein] + NADP+ <=> trans-Dodec-2-enoyl-[acp] + NADPH + H+ (R04725, EC 1.3.1.10). Catalysed by enoyl-[acyl-carrier protein] reductase I: BM449_05625.
21. Dodecanoyl-[acyl-carrier protein] + Malonyl-[acyl-carrier protein] <=> 3-Oxotetradecanoyl-[acp]. Dodecanoyl-[acyl-carrier protein] + Malonyl-[acyl-carrier protein] <=> 3-Oxotetradecanoyl-[acp] + CO2 + Acyl-carrier protein (R04726, EC 2.3.1.179). Catalysed by 3-oxoacyl-[acyl-carrier-protein] synthase II: BM449_07835.
22. 3-Oxotetradecanoyl-[acp] <=> (3R)-3-Hydroxytetradecanoyl-[acyl-carrier protein]. (3R)-3-Hydroxytetradecanoyl-[acyl-carrier protein] + NADP+ <=> 3-Oxotetradecanoyl-[acp] + NADPH + H+ (R04566, EC 1.1.1.100). Catalysed by 3-oxoacyl-[acyl-carrier protein] reductase: BM449_03065.
23. (3R)-3-Hydroxytetradecanoyl-[acyl-carrier protein] <=> trans-Tetradec-2-enoyl-[acp]. (3R)-3-Hydroxytetradecanoyl-[acyl-carrier protein] <=> trans-Tetradec-2-enoyl-[acp] + H2O (R04568, EC 4.2.1.59). Catalysed by 3-hydroxyacyl-[acyl-carrier-protein] dehydratase: BM449_10065.
24. trans-Tetradec-2-enoyl-[acp] <=> Tetradecanoyl-[acp]. Tetradecanoyl-[acp] + NAD+ <=> trans-Tetradec-2-enoyl-[acp] + NADH + H+ (R04966, EC 1.3.1.9). Catalysed by enoyl-[acyl-carrier protein] reductase I: BM449_05625. Alternatively: Tetradecanoyl-[acp] + NADP+ <=> trans-Tetradec-2-enoyl-[acp] + NADPH + H+ (R04967, EC 1.3.1.10). Catalysed by enoyl-[acyl-carrier protein] reductase I: BM449_05625.
25. Tetradecanoyl-[acp] + Malonyl-[acyl-carrier protein] <=> 3-Oxohexadecanoyl-[acp]. Tetradecanoyl-[acp] + Malonyl-[acyl-carrier protein] <=> 3-Oxohexadecanoyl-[acp] + CO2 + Acyl-carrier protein (R04968, EC 2.3.1.179). Catalysed by 3-oxoacyl-[acyl-carrier-protein] synthase II: BM449_07835.
26. 3-Oxohexadecanoyl-[acp] <=> (3R)-3-Hydroxypalmitoyl-[acyl-carrier protein]. (3R)-3-Hydroxypalmitoyl-[acyl-carrier protein] + NADP+ <=> 3-Oxohexadecanoyl-[acp] + NADPH + H+ (R04543, EC 1.1.1.100). Catalysed by 3-oxoacyl-[acyl-carrier protein] reductase: BM449_03065.
27. (3R)-3-Hydroxypalmitoyl-[acyl-carrier protein] <=> trans-Hexadec-2-enoyl-[acp]. (3R)-3-Hydroxypalmitoyl-[acyl-carrier protein] <=> trans-Hexadec-2-enoyl-[acp] + H2O (R04544, EC 4.2.1.59). Catalysed by 3-hydroxyacyl-[acyl-carrier-protein] dehydratase: BM449_10065.
28. trans-Hexadec-2-enoyl-[acp] <=> Hexadecanoyl-[acp]. Hexadecanoyl-[acp] + NAD+ <=> trans-Hexadec-2-enoyl-[acp] + NADH + H+ (R04969, EC 1.3.1.9). Catalysed by enoyl-[acyl-carrier protein] reductase I: BM449_05625. Alternatively: Hexadecanoyl-[acp] + NADP+ <=> trans-Hexadec-2-enoyl-[acp] + NADPH + H+ (R04970, EC 1.3.1.10). Catalysed by enoyl-[acyl-carrier protein] reductase I: BM449_05625.

[Reductive pentose phosphate cycle (Calvin cycle) (module M00165, complete in this genome)]
1. CO2 + D-Ribulose 1,5-bisphosphate <=> 3-Phospho-D-glycerate. D-Ribulose 1,5-bisphosphate + CO2 + H2O <=> 2 3-Phospho-D-glycerate (R00024, EC 4.1.1.39). Catalysed by ribulose-bisphosphate carboxylase large chain: BM449_13870; ribulose-bisphosphate carboxylase small chain: BM449_13875.
2. 3-Phospho-D-glycerate <=> 3-Phospho-D-glyceroyl phosphate. ATP + 3-Phospho-D-glycerate <=> ADP + 3-Phospho-D-glyceroyl phosphate (R01512, EC 2.7.2.3). Catalysed by phosphoglycerate kinase: BM449_06245.
3. 3-Phospho-D-glyceroyl phosphate <=> D-Glyceraldehyde 3-phosphate. D-Glyceraldehyde 3-phosphate + Orthophosphate + NAD+ <=> 3-Phospho-D-glyceroyl phosphate + NADH + H+ (R01061, EC 1.2.1.12, 1.2.1.59). Catalysed by glyceraldehyde 3-phosphate dehydrogenase (phosphorylating): BM449_02200; glyceraldehyde-3-phosphate dehydrogenase (NAD(P)+) (phosphorylating): BM449_07525. Alternatively: D-Glyceraldehyde 3-phosphate + Orthophosphate + NADP+ <=> 3-Phospho-D-glyceroyl phosphate + NADPH + H+ (R01063, EC 1.2.1.59). Catalysed by glyceraldehyde-3-phosphate dehydrogenase (NAD(P)+) (phosphorylating): BM449_07525.
4. D-Glyceraldehyde 3-phosphate <=> Glycerone phosphate (R01015, EC 5.3.1.1). Catalysed by triosephosphate isomerase (TIM): BM449_02500.
5. D-Glyceraldehyde 3-phosphate + Glycerone phosphate <=> D-Fructose 1,6-bisphosphate. D-Fructose 1,6-bisphosphate <=> Glycerone phosphate + D-Glyceraldehyde 3-phosphate (R01068, EC 4.1.2.13). Catalysed by fructose-bisphosphate aldolase, class I: BM449_01620; fructose-bisphosphate aldolase, class II: BM449_01815.
6. D-Fructose 1,6-bisphosphate <=> D-Fructose 6-phosphate. D-Fructose 1,6-bisphosphate + H2O <=> D-Fructose 6-phosphate + Orthophosphate (R00762, EC 3.1.3.11). Catalysed by fructose-1,6-bisphosphatase II / sedoheptulose-1,7-bisphosphatase: BM449_11030.
7. D-Fructose 6-phosphate + D-Glyceraldehyde 3-phosphate <=> D-Erythrose 4-phosphate + D-Xylulose 5-phosphate (R01067, EC 2.2.1.1). Catalysed by transketolase: BM449_07830.
8. D-Erythrose 4-phosphate + Glycerone phosphate <=> Sedoheptulose 1,7-bisphosphate. Sedoheptulose 1,7-bisphosphate <=> Glycerone phosphate + D-Erythrose 4-phosphate (R01829, EC 4.1.2.13). Catalysed by fructose-bisphosphate aldolase, class I: BM449_01620; fructose-bisphosphate aldolase, class II: BM449_01815.
9. From the product of step 7: D-Erythrose 4-phosphate + D-Fructose 6-phosphate <=> Sedoheptulose 7-phosphate + D-Glyceraldehyde 3-phosphate. Sedoheptulose 7-phosphate + D-Glyceraldehyde 3-phosphate <=> D-Erythrose 4-phosphate + D-Fructose 6-phosphate (R08575, EC 2.2.1.2). Catalysed by transaldolase: BM449_13680.
10. From the product of step 8: Sedoheptulose 1,7-bisphosphate <=> Sedoheptulose 7-phosphate. Sedoheptulose 1,7-bisphosphate + H2O <=> Sedoheptulose 7-phosphate + Orthophosphate (R01845, EC 3.1.3.11, 3.1.3.37). Catalysed by fructose-1,6-bisphosphatase II / sedoheptulose-1,7-bisphosphatase: BM449_11030.
11. Sedoheptulose 7-phosphate + D-Glyceraldehyde 3-phosphate <=> D-Ribose 5-phosphate + D-Xylulose 5-phosphate (R01641, EC 2.2.1.1). Catalysed by transketolase: BM449_07830.
12. D-Ribose 5-phosphate <=> D-Ribulose 5-phosphate (R01056, EC 5.3.1.6). Catalysed by ribose 5-phosphate isomerase A: BM449_09755.
13. From the product of step 11: D-Xylulose 5-phosphate <=> D-Ribulose 5-phosphate. D-Ribulose 5-phosphate <=> D-Xylulose 5-phosphate (R01529, EC 5.1.3.1). Catalysed by ribulose-phosphate 3-epimerase: BM449_11025.
14. D-Ribulose 5-phosphate <=> D-Ribulose 1,5-bisphosphate. ATP + D-Ribulose 5-phosphate <=> ADP + D-Ribulose 1,5-bisphosphate (R01523, EC 2.7.1.19). Catalysed by phosphoribulokinase: BM449_01785.

[De novo purine biosynthesis, PRPP + glutamine => IMP (module M00048, complete in this genome)]
1. 5-Phospho-alpha-D-ribose 1-diphosphate + L-Glutamine <=> 5-Phosphoribosylamine. 5-Phosphoribosylamine + Diphosphate + L-Glutamate <=> L-Glutamine + 5-Phospho-alpha-D-ribose 1-diphosphate + H2O (R01072, EC 2.4.2.14). Catalysed by amidophosphoribosyltransferase: BM449_06675.
2. 5-Phosphoribosylamine <=> 5'-Phosphoribosylglycinamide. ATP + 5-Phosphoribosylamine + Glycine <=> ADP + Orthophosphate + 5'-Phosphoribosylglycinamide (R04144, EC 6.3.4.13). Catalysed by phosphoribosylamine---glycine ligase: BM449_10090.
3. 5'-Phosphoribosylglycinamide <=> 5'-Phosphoribosyl-N-formylglycinamide. 10-Formyltetrahydrofolate + 5'-Phosphoribosylglycinamide <=> Tetrahydrofolate + 5'-Phosphoribosyl-N-formylglycinamide (R04325, EC 2.1.2.2). Catalysed by phosphoribosylglycinamide formyltransferase 1: BM449_12610. Alternatively: Formate + ATP + 5'-Phosphoribosylglycinamide <=> ADP + Orthophosphate + 5'-Phosphoribosyl-N-formylglycinamide (R06974, EC 6.3.1.21). Catalysed by phosphoribosylglycinamide formyltransferase 2: BM449_06615.
4. 5'-Phosphoribosyl-N-formylglycinamide <=> 2-(Formamido)-N1-(5'-phosphoribosyl)acetamidine. ATP + 5'-Phosphoribosyl-N-formylglycinamide + L-Glutamine + H2O <=> ADP + Orthophosphate + 2-(Formamido)-N1-(5'-phosphoribosyl)acetamidine + L-Glutamate (R04463, EC 6.3.5.3). Catalysed by phosphoribosylformylglycinamidine synthase subunit PurS: BM449_12905; phosphoribosylformylglycinamidine synthase subunit PurQ / glutaminase: BM449_12900; phosphoribosylformylglycinamidine synthase subunit PurL: BM449_06670.
5. 2-(Formamido)-N1-(5'-phosphoribosyl)acetamidine <=> Aminoimidazole ribotide. ATP + 2-(Formamido)-N1-(5'-phosphoribosyl)acetamidine <=> ADP + Orthophosphate + Aminoimidazole ribotide (R04208, EC 6.3.3.1). Catalysed by phosphoribosylformylglycinamidine cyclo-ligase: BM449_08860.
6. Aminoimidazole ribotide <=> 5-Carboxyamino-1-(5-phospho-D-ribosyl)imidazole. ATP + Aminoimidazole ribotide + HCO3- <=> ADP + Orthophosphate + 5-Carboxyamino-1-(5-phospho-D-ribosyl)imidazole (R07404, EC 6.3.4.18). Catalysed by 5-(carboxyamino)imidazole ribonucleotide synthase: BM449_12390.
7. 5-Carboxyamino-1-(5-phospho-D-ribosyl)imidazole <=> 1-(5-Phospho-D-ribosyl)-5-amino-4-imidazolecarboxylate (R07405, EC 5.4.99.18). Catalysed by 5-(carboxyamino)imidazole ribonucleotide mutase: BM449_04555.
8. 1-(5-Phospho-D-ribosyl)-5-amino-4-imidazolecarboxylate <=> 1-(5'-Phosphoribosyl)-5-amino-4-(N-succinocarboxamide)-imidazole. ATP + 1-(5-Phospho-D-ribosyl)-5-amino-4-imidazolecarboxylate + L-Aspartate <=> ADP + Orthophosphate + 1-(5'-Phosphoribosyl)-5-amino-4-(N-succinocarboxamide)-imidazole (R04591, EC 6.3.2.6). Catalysed by phosphoribosylaminoimidazole-succinocarboxamide synthase: BM449_10080.
9. 1-(5'-Phosphoribosyl)-5-amino-4-(N-succinocarboxamide)-imidazole <=> 1-(5'-Phosphoribosyl)-5-amino-4-imidazolecarboxamide. 1-(5'-Phosphoribosyl)-5-amino-4-(N-succinocarboxamide)-imidazole <=> Fumarate + 1-(5'-Phosphoribosyl)-5-amino-4-imidazolecarboxamide (R04559, EC 4.3.2.2). Catalysed by adenylosuccinate lyase: BM449_10450.
10. 1-(5'-Phosphoribosyl)-5-amino-4-imidazolecarboxamide <=> 1-(5'-Phosphoribosyl)-5-formamido-4-imidazolecarboxamide. 10-Formyltetrahydrofolate + 1-(5'-Phosphoribosyl)-5-amino-4-imidazolecarboxamide <=> Tetrahydrofolate + 1-(5'-Phosphoribosyl)-5-formamido-4-imidazolecarboxamide (R04560, EC 2.1.2.3). Catalysed by phosphoribosylaminoimidazolecarboxamide formyltransferase / IMP cyclohydrolase: BM449_07905.
11. 1-(5'-Phosphoribosyl)-5-formamido-4-imidazolecarboxamide <=> IMP. IMP + H2O <=> 1-(5'-Phosphoribosyl)-5-formamido-4-imidazolecarboxamide (R01127, EC 3.5.4.10). Catalysed by phosphoribosylaminoimidazolecarboxamide formyltransferase / IMP cyclohydrolase: BM449_07905.

[Pentose phosphate pathway (Pentose phosphate cycle) (module M00004, complete in this genome)]
1. beta-D-Glucose 6-phosphate <=> D-Glucono-1,5-lactone 6-phosphate. beta-D-Glucose 6-phosphate + NADP+ <=> D-Glucono-1,5-lactone 6-phosphate + NADPH + H+ (R02736, EC 1.1.1.363, 1.1.1.49). Catalysed by glucose-6-phosphate 1-dehydrogenase: BM449_02385. Alternatively: beta-D-Glucose 6-phosphate + NAD+ <=> D-Glucono-1,5-lactone 6-phosphate + NADH + H+ (R10907, EC 1.1.1.363). Catalysed by glucose-6-phosphate 1-dehydrogenase: BM449_02385.
2. D-Glucono-1,5-lactone 6-phosphate <=> 6-Phospho-D-gluconate. D-Glucono-1,5-lactone 6-phosphate + H2O <=> 6-Phospho-D-gluconate (R02035, EC 3.1.1.31). Catalysed by 6-phosphogluconolactonase: BM449_11050.
3. 6-Phospho-D-gluconate <=> D-Ribulose 5-phosphate. 6-Phospho-D-gluconate + NADP+ <=> D-Ribulose 5-phosphate + CO2 + NADPH + H+ (R01528, EC 1.1.1.44). Catalysed by 6-phosphogluconate dehydrogenase: BM449_11045. Alternatively: 6-Phospho-D-gluconate + NAD+ <=> D-Ribulose 5-phosphate + CO2 + NADH + H+ (R10221, EC 1.1.1.343). Catalysed by 6-phosphogluconate dehydrogenase: BM449_11045.
4. D-Ribulose 5-phosphate <=> D-Xylulose 5-phosphate. Reaction R01529 (BM449_11025), as in step 13 of module M00165.
5. From the product of step 3: D-Ribulose 5-phosphate <=> D-Ribose 5-phosphate. Reaction R01056 (BM449_09755), as in step 12 of module M00165.
6. D-Ribose 5-phosphate + D-Xylulose 5-phosphate <=> Sedoheptulose 7-phosphate + D-Glyceraldehyde 3-phosphate. Reaction R01641 (BM449_07830), as in step 11 of module M00165.
7. Sedoheptulose 7-phosphate + D-Glyceraldehyde 3-phosphate <=> D-Erythrose 4-phosphate + D-Fructose 6-phosphate. Reaction R08575 (BM449_13680), as in step 9 of module M00165.
8. D-Erythrose 4-phosphate + D-Xylulose 5-phosphate <=> D-Fructose 6-phosphate + D-Glyceraldehyde 3-phosphate. Reaction R01067 (BM449_07830), as in step 7 of module M00165.
9. D-Fructose 6-phosphate <=> alpha-D-Glucose 6-phosphate. alpha-D-Glucose 6-phosphate <=> D-Fructose 6-phosphate (R13199, EC 5.3.1.9). Catalysed by glucose-6-phosphate isomerase: pgi (BM449_12635).
10. alpha-D-Glucose 6-phosphate <=> beta-D-Glucose 6-phosphate (R02739, EC 5.3.1.9). Catalysed by glucose-6-phosphate isomerase: pgi.

[Valine/isoleucine biosynthesis, pyruvate => valine / 2-oxobutanoate => isoleucine (module M00019, complete in this genome)]
1. Pyruvate <=> (S)-2-Acetolactate. (S)-2-Acetolactate + CO2 <=> 2 Pyruvate (R00226, EC 2.2.1.6). Catalysed by acetolactate synthase I/II/III large subunit: BM449_13720; acetolactate synthase I/III small subunit: BM449_11645.
2. (S)-2-Acetolactate <=> 3-Hydroxy-3-methyl-2-oxobutanoic acid (R05071, EC 1.1.1.86). Catalysed by ketol-acid reductoisomerase: BM449_02680.
3. 3-Hydroxy-3-methyl-2-oxobutanoic acid => (R)-2,3-Dihydroxy-3-methylbutanoate. (R)-2,3-Dihydroxy-3-methylbutanoate + NADP+ <=> 3-Hydroxy-3-methyl-2-oxobutanoic acid + NADPH + H+ (R04440, EC 1.1.1.86). Catalysed by ketol-acid reductoisomerase: BM449_02680.
* Alternative to steps 2-3: (S)-2-Acetolactate => (R)-2,3-Dihydroxy-3-methylbutanoate. (R)-2,3-Dihydroxy-3-methylbutanoate + NADP+ <=> (S)-2-Acetolactate + NADPH + H+ (R04439, EC 1.1.1.86). Catalysed by ketol-acid reductoisomerase: BM449_02680.
4. (R)-2,3-Dihydroxy-3-methylbutanoate <=> 3-Methyl-2-oxobutanoic acid. (R)-2,3-Dihydroxy-3-methylbutanoate <=> 3-Methyl-2-oxobutanoic acid + H2O (R04441, EC 4.2.1.9). Catalysed by dihydroxy-acid dehydratase: BM449_11065.
5. 3-Methyl-2-oxobutanoic acid <=> L-Valine. L-Valine + 2-Oxoglutarate <=> 3-Methyl-2-oxobutanoic acid + L-Glutamate (R01214, EC 2.6.1.42). Catalysed by branched-chain amino acid aminotransferase: BM449_12725.
6. New starting compound: 2-Oxobutanoate <=> (S)-2-Aceto-2-hydroxybutanoate. Pyruvate + 2-Oxobutanoate <=> (S)-2-Aceto-2-hydroxybutanoate + CO2 (R08648, EC 2.2.1.6). Catalysed by acetolactate synthase I/II/III large subunit: BM449_13720; acetolactate synthase I/III small subunit: BM449_11645.
7. (S)-2-Aceto-2-hydroxybutanoate <=> (R)-3-Hydroxy-3-methyl-2-oxopentanoate (R05069, EC 1.1.1.86). Catalysed by ketol-acid reductoisomerase: BM449_02680.
8. (R)-3-Hydroxy-3-methyl-2-oxopentanoate => (R)-2,3-Dihydroxy-3-methylpentanoate. (R)-2,3-Dihydroxy-3-methylpentanoate + NADP+ <=> (R)-3-Hydroxy-3-methyl-2-oxopentanoate + NADPH + H+ (R05068, EC 1.1.1.86). Catalysed by ketol-acid reductoisomerase: BM449_02680.
9. (R)-2,3-Dihydroxy-3-methylpentanoate <=> (S)-3-Methyl-2-oxopentanoic acid. (R)-2,3-Dihydroxy-3-methylpentanoate <=> (S)-3-Methyl-2-oxopentanoic acid + H2O (R05070, EC 4.2.1.9). Catalysed by dihydroxy-acid dehydratase: BM449_11065.
10. (S)-3-Methyl-2-oxopentanoic acid <=> L-Isoleucine. L-Isoleucine + 2-Oxoglutarate <=> (S)-3-Methyl-2-oxopentanoic acid + L-Glutamate (R02199, EC 2.6.1.42). Catalysed by branched-chain amino acid aminotransferase: BM449_12725.

[Heme biosynthesis, plants and bacteria, glutamate => heme (module M00121, complete in this genome)]
1. L-Glutamate <=> L-Glutamyl-tRNA(Glu). tRNA(Glu) + L-Glutamate + ATP <=> L-Glutamyl-tRNA(Glu) + Diphosphate + AMP (R05578, EC 6.1.1.17). Catalysed by glutamyl-tRNA synthetase: BM449_03810, BM449_11190.
2. L-Glutamyl-tRNA(Glu) <=> (S)-4-Amino-5-oxopentanoate. L-Glutamyl-tRNA(Glu) + NADPH + H+ <=> (S)-4-Amino-5-oxopentanoate + tRNA(Glu) + NADP+ (R04109, EC 1.2.1.70). Catalysed by glutamyl-tRNA reductase: BM449_11035.
3. (S)-4-Amino-5-oxopentanoate <=> 5-Aminolevulinate. 5-Aminolevulinate <=> (S)-4-Amino-5-oxopentanoate (R02272, EC 5.4.3.8). Catalysed by glutamate-1-semialdehyde 2,1-aminomutase: BM449_13450.
4. 5-Aminolevulinate <=> Porphobilinogen. 2 5-Aminolevulinate <=> Porphobilinogen + 2 H2O (R00036, EC 4.2.1.24). Catalysed by porphobilinogen synthase: BM449_09620.
5. Porphobilinogen <=> Hydroxymethylbilane. 4 Porphobilinogen + H2O <=> Hydroxymethylbilane + 4 Ammonia (R00084, EC 2.5.1.61). Catalysed by hydroxymethylbilane synthase: BM449_13555.
6. Hydroxymethylbilane <=> Uroporphyrinogen III. Hydroxymethylbilane <=> Uroporphyrinogen III + H2O (R03165, EC 4.2.1.75). Catalysed by uroporphyrinogen-III synthase: BM449_04225.
7. Uroporphyrinogen III <=> Coproporphyrinogen III. Uroporphyrinogen III <=> Coproporphyrinogen III + 4 CO2 (R03197, EC 4.1.1.37). Catalysed by uroporphyrinogen decarboxylase: BM449_13105.
8. Coproporphyrinogen III <=> Protoporphyrinogen IX. Coproporphyrinogen III + Oxygen <=> Protoporphyrinogen IX + 2 CO2 + 2 H2O (R03220, EC 1.3.3.3). Catalysed by coproporphyrinogen III oxidase: BM449_08810. Alternatively: Coproporphyrinogen III + 2 S-Adenosyl-L-methionine <=> Protoporphyrinogen IX + 2 CO2 + 2 L-Methionine + 2 5'-Deoxyadenosine (R06895, EC 1.3.98.3). Catalysed by oxygen-independent coproporphyrinogen III oxidase: BM449_05830.
9. Protoporphyrinogen IX <=> Protoporphyrin. Protoporphyrinogen IX + 3 Acceptor <=> Protoporphyrin + 3 Reduced acceptor (R12605, EC 1.3.99.-). Catalysed by protoporphyrinogen IX oxidase: BM449_12705.
10. Protoporphyrin <=> Heme. Protoporphyrin + Fe2+ <=> Heme + 2 H+ (R00310, EC 4.98.1.1). Catalysed by protoporphyrin/coproporphyrin ferrochelatase: BM449_13715.

[Lycopene biosynthesis, geranylgeranyl-PP => lycopene (module M00097, complete in this genome)]
1. Geranylgeranyl diphosphate <=> Prephytoene diphosphate. 2 Geranylgeranyl diphosphate <=> Diphosphate + Prephytoene diphosphate (R02065, EC 2.5.1.32). Catalysed by 15-cis-phytoene synthase: BM449_04415.
2. Prephytoene diphosphate <=> 15-cis-Phytoene. Prephytoene diphosphate <=> Diphosphate + 15-cis-Phytoene (R04218, EC 2.5.1.32). Catalysed by 15-cis-phytoene synthase: BM449_04415.
3. 15-cis-Phytoene <=> 15,9'-dicis-Phytofluene. 15-cis-Phytoene + Plastoquinone <=> 15,9'-dicis-Phytofluene + Plastoquinol (R09653, EC 1.3.5.5). Catalysed by 15-cis-phytoene desaturase: BM449_04420.
4. 15,9'-dicis-Phytofluene <=> 9,15,9'-tricis-zeta-Carotene. 15,9'-dicis-Phytofluene + Plastoquinone <=> 9,15,9'-tricis-zeta-Carotene + Plastoquinol (R09654, EC 1.3.5.5). Catalysed by 15-cis-phytoene desaturase: BM449_04420.
5. 9,15,9'-tricis-zeta-Carotene <=> 9,9'-dicis-zeta-Carotene (R09655, EC 5.2.1.12). Catalysed by zeta-carotene isomerase: BM449_04440.
6. 9,9'-dicis-zeta-Carotene <=> 7,9,9'-tricis-Neurosporene. 9,9'-dicis-zeta-Carotene + Quinone <=> 7,9,9'-tricis-Neurosporene + Hydroquinone (R09656, EC 1.3.5.6). Catalysed by zeta-carotene desaturase: BM449_04240.
7. 7,9,9'-tricis-Neurosporene <=> 7,9,7',9'-tetracis-Lycopene. 7,9,9'-tricis-Neurosporene + Quinone <=> 7,9,7',9'-tetracis-Lycopene + Hydroquinone (R09658, EC 1.3.5.6). Catalysed by zeta-carotene desaturase: BM449_04240.
8. 7,9,7',9'-tetracis-Lycopene <=> Lycopene (R07512, EC 5.2.1.13). Catalysed by prolycopene isomerase: BM449_02040.
9. From the product of step 2: 15-cis-Phytoene <=> all-trans-Phytofluene. Reaction R09692. No gene is listed for this step.
10. all-trans-Phytofluene <=> all-trans-zeta-Carotene. all-trans-Phytofluene + Acceptor <=> all-trans-zeta-Carotene + Reduced acceptor (R04787, EC 1.3.5.5). Catalysed by 15-cis-phytoene desaturase: BM449_04420.
11. all-trans-zeta-Carotene <=> all-trans-Neurosporene. all-trans-zeta-Carotene + Reduced acceptor + Oxygen <=> all-trans-Neurosporene + 2 H2O + Acceptor (R04798, EC 1.3.5.6). Catalysed by zeta-carotene desaturase: BM449_04240.
12. all-trans-Neurosporene <=> Lycopene. all-trans-Neurosporene + Reduced acceptor + Oxygen <=> Lycopene + Acceptor + 2 H2O (R04800, EC 1.3.5.6). Catalysed by zeta-carotene desaturase: BM449_04240.

[Lysine biosynthesis, DAP aminotransferase pathway, aspartate => lysine (module M00527, complete in this genome)]
1. L-Aspartate <=> 4-Phospho-L-aspartate. ATP + L-Aspartate <=> ADP + 4-Phospho-L-aspartate (R00480, EC 2.7.2.4). Catalysed by aspartate kinase: BM449_07285.
2. 4-Phospho-L-aspartate <=> L-Aspartate 4-semialdehyde. L-Aspartate 4-semialdehyde + Orthophosphate + NADP+ <=> 4-Phospho-L-aspartate + NADPH + H+ (R02291, EC 1.2.1.11). Catalysed by aspartate-semialdehyde dehydrogenase: BM449_07330.
3. L-Aspartate 4-semialdehyde <=> (2S,4S)-4-Hydroxy-2,3,4,5-tetrahydrodipicolinate. L-Aspartate 4-semialdehyde + Pyruvate <=> (2S,4S)-4-Hydroxy-2,3,4,5-tetrahydrodipicolinate + H2O (R10147, EC 4.3.3.7). Catalysed by 4-hydroxy-tetrahydrodipicolinate synthase: BM449_07325.
4. (2S,4S)-4-Hydroxy-2,3,4,5-tetrahydrodipicolinate <=> 2,3,4,5-Tetrahydrodipicolinate. 2,3,4,5-Tetrahydrodipicolinate + NAD+ + H2O <=> (2S,4S)-4-Hydroxy-2,3,4,5-tetrahydrodipicolinate + NADH + H+ (R04198, EC 1.17.1.8). Catalysed by 4-hydroxy-tetrahydrodipicolinate reductase: BM449_02570. Alternatively: 2,3,4,5-Tetrahydrodipicolinate + NADP+ + H2O <=> (2S,4S)-4-Hydroxy-2,3,4,5-tetrahydrodipicolinate + NADPH + H+ (R04199, EC 1.17.1.8). Catalysed by 4-hydroxy-tetrahydrodipicolinate reductase: BM449_02570.
5. 2,3,4,5-Tetrahydrodipicolinate <=> LL-2,6-Diaminoheptanedioate. LL-2,6-Diaminoheptanedioate + 2-Oxoglutarate <=> 2,3,4,5-Tetrahydrodipicolinate + L-Glutamate + H2O (R07613, EC 2.6.1.83). Catalysed by LL-diaminopimelate aminotransferase: BM449_08365.
6. LL-2,6-Diaminoheptanedioate <=> meso-2,6-Diaminoheptanedioate (R02735, EC 5.1.1.7). Catalysed by diaminopimelate epimerase: BM449_12660.
7. meso-2,6-Diaminoheptanedioate <=> L-Lysine. meso-2,6-Diaminoheptanedioate <=> L-Lysine + CO2 (R00451, EC 4.1.1.20). Catalysed by diaminopimelate decarboxylase: BM449_02245.

[PreQ1 biosynthesis, GTP => 7-Aminomethyl-7-deazaguanine (module M00988, complete in this genome)]
1. GTP <=> Formamidopyrimidine nucleoside triphosphate. GTP + H2O <=> Formamidopyrimidine nucleoside triphosphate (R00428, EC 3.5.4.16). Catalysed by GTP cyclohydrolase IA: BM449_13790.
2. Formamidopyrimidine nucleoside triphosphate <=> 2,5-Diaminopyrimidine nucleoside triphosphate. Formamidopyrimidine nucleoside triphosphate + H2O <=> 2,5-Diaminopyrimidine nucleoside triphosphate + Formate (R05046, EC 3.5.4.16). Catalysed by GTP cyclohydrolase IA: BM449_13790.
3. 2,5-Diaminopyrimidine nucleoside triphosphate <=> 2,5-Diamino-6-(5'-triphosphoryl-3',4'-trihydroxy-2'-oxopentyl)-amino-4-oxopyrimidine (R05048, EC 3.5.4.16). Catalysed by GTP cyclohydrolase IA: BM449_13790.
4. 2,5-Diamino-6-(5'-triphosphoryl-3',4'-trihydroxy-2'-oxopentyl)-amino-4-oxopyrimidine <=> 7,8-Dihydroneopterin 3'-triphosphate. 7,8-Dihydroneopterin 3'-triphosphate + H2O <=> 2,5-Diamino-6-(5'-triphosphoryl-3',4'-trihydroxy-2'-oxopentyl)-amino-4-oxopyrimidine (R04639, EC 3.5.4.16). Catalysed by GTP cyclohydrolase IA: BM449_13790.
5. 7,8-Dihydroneopterin 3'-triphosphate <=> 6-Carboxy-5,6,7,8-tetrahydropterin. 7,8-Dihydroneopterin 3'-triphosphate + H2O <=> 6-Carboxy-5,6,7,8-tetrahydropterin + Acetaldehyde + Triphosphate (R09959, EC 4.1.2.50). Catalysed by 6-pyruvoyltetrahydropterin/6-carboxytetrahydropterin synthase: BM449_04180.
6. 6-Carboxy-5,6,7,8-tetrahydropterin <=> 7-Carboxy-7-carbaguanine. 6-Carboxy-5,6,7,8-tetrahydropterin <=> 7-Carboxy-7-carbaguanine + Ammonia (R10002, EC 4.3.99.3). Catalysed by 7-carboxy-7-deazaguanine synthase: BM449_05240.
7. 7-Carboxy-7-carbaguanine <=> 7-Cyano-7-carbaguanine. 2 ATP + Ammonia + 7-Carboxy-7-carbaguanine <=> 2 AMP + 2 Diphosphate + 7-Cyano-7-carbaguanine (R09978, EC 6.3.4.20). Catalysed by 7-cyano-7-deazaguanine synthase: BM449_06995.
8. 7-Cyano-7-carbaguanine <=> 7-Aminomethyl-7-carbaguanine. 7-Aminomethyl-7-carbaguanine + 2 NADP+ <=> 7-Cyano-7-carbaguanine + 2 NADPH + 2 H+ (R07605, EC 1.7.1.13). Catalysed by 7-cyano-7-deazaguanine reductase: BM449_10425.

[Citrate cycle, first carbon oxidation, oxaloacetate => 2-oxoglutarate (module M00010, complete in this genome)]
1. Oxaloacetate + Acetyl-CoA <=> Citrate. Citrate + CoA <=> Acetyl-CoA + H2O + Oxaloacetate (R00351, EC 2.3.3.1). Catalysed by citrate synthase: BM449_04510.
2. Citrate <=> Isocitrate. Citrate <=> cis-Aconitate + H2O (R01325, EC 4.2.1.3). Catalysed by aconitate hydratase 2 / 2-methylisocitrate dehydratase: BM449_06525. Then: Isocitrate <=> cis-Aconitate + H2O (R01900, EC 4.2.1.3). Catalysed by aconitate hydratase 2 / 2-methylisocitrate dehydratase: BM449_06525. Alternatively: Citrate <=> Isocitrate (R01324, EC 4.2.1.3). Catalysed by aconitate hydratase 2 / 2-methylisocitrate dehydratase: BM449_06525.
3. Isocitrate <=> 2-Oxoglutarate. Isocitrate + NADP+ <=> Oxalosuccinate + NADPH + H+ (R01899, EC 1.1.1.42). Catalysed by isocitrate dehydrogenase: BM449_07650. Then: Oxalosuccinate <=> 2-Oxoglutarate + CO2 (R00268, EC 1.1.1.42). Catalysed by isocitrate dehydrogenase: BM449_07650. Alternatively: Isocitrate + NADP+ <=> 2-Oxoglutarate + CO2 + NADPH + H+ (R00267, EC 1.1.1.42). Catalysed by isocitrate dehydrogenase: BM449_07650.

[Glycolysis, core module involving three-carbon compounds (module M00002, complete in this genome)]
1. Glycerone phosphate <=> D-Glyceraldehyde 3-phosphate. Reaction R01015 (BM449_02500), as in step 4 of module M00165.
2. D-Glyceraldehyde 3-phosphate <=> 3-Phospho-D-glyceroyl phosphate. Reaction R01061 (BM449_02200, BM449_07525), as in step 3 of module M00165. Alternatively: Reaction R01063 (BM449_07525), as in step 3 of module M00165.
3. 3-Phospho-D-glyceroyl phosphate <=> 3-Phospho-D-glycerate. Reaction R01512 (BM449_06245), as in step 2 of module M00165.
4. 3-Phospho-D-glycerate <=> 2-Phospho-D-glycerate. 2-Phospho-D-glycerate <=> 3-Phospho-D-glycerate (R01518, EC 5.4.2.12). Catalysed by 2,3-bisphosphoglycerate-independent phosphoglycerate mutase: BM449_10250.
5. 2-Phospho-D-glycerate <=> Phosphoenolpyruvate. 2-Phospho-D-glycerate <=> Phosphoenolpyruvate + H2O (R00658, EC 4.2.1.11). Catalysed by enolase 1/2/3: BM449_06135.
6. Phosphoenolpyruvate <=> Pyruvate. ATP + Pyruvate <=> ADP + Phosphoenolpyruvate (R00200, EC 2.7.1.40). Catalysed by pyruvate kinase: BM449_12450.

[UDP-MurNAc biosynthesis, Fru-6P => UDP-MurNAc (module M00995, complete in this genome)]
1. D-Fructose 6-phosphate <=> D-Glucosamine 6-phosphate. L-Glutamine + D-Fructose 6-phosphate <=> L-Glutamate + D-Glucosamine 6-phosphate (R00768, EC 2.6.1.16). Catalysed by glutamine---fructose-6-phosphate transaminase (isomerizing): BM449_07850.
2. D-Glucosamine 6-phosphate <=> alpha-D-Glucosamine 1-phosphate. alpha-D-Glucosamine 1-phosphate <=> D-Glucosamine 6-phosphate (R02060, EC 5.4.2.10). Catalysed by phosphoglucosamine mutase: BM449_08085.
3. alpha-D-Glucosamine 1-phosphate <=> N-Acetyl-alpha-D-glucosamine 1-phosphate. Acetyl-CoA + alpha-D-Glucosamine 1-phosphate <=> CoA + N-Acetyl-alpha-D-glucosamine 1-phosphate (R05332, EC 2.3.1.157). Catalysed by bifunctional UDP-N-acetylglucosamine pyrophosphorylase / glucosamine-1-phosphate N-acetyltransferase: BM449_12935.
4. N-Acetyl-alpha-D-glucosamine 1-phosphate <=> UDP-N-acetyl-alpha-D-glucosamine. UTP + N-Acetyl-alpha-D-glucosamine 1-phosphate <=> Diphosphate + UDP-N-acetyl-alpha-D-glucosamine (R00416, EC 2.7.7.23). Catalysed by bifunctional UDP-N-acetylglucosamine pyrophosphorylase / glucosamine-1-phosphate N-acetyltransferase: BM449_12935.
5. UDP-N-acetyl-alpha-D-glucosamine <=> UDP-N-acetyl-3-(1-carboxyvinyl)-D-glucosamine. Phosphoenolpyruvate + UDP-N-acetyl-alpha-D-glucosamine <=> UDP-N-acetyl-3-(1-carboxyvinyl)-D-glucosamine + Orthophosphate (R00660, EC 2.5.1.7). Catalysed by UDP-N-acetylglucosamine 1-carboxyvinyltransferase: BM449_02790.
6. UDP-N-acetyl-3-(1-carboxyvinyl)-D-glucosamine <=> UDP-N-acetylmuramate. UDP-N-acetylmuramate + NAD+ <=> UDP-N-acetyl-3-(1-carboxyvinyl)-D-glucosamine + NADH + H+ (R03191, EC 1.3.1.98). Catalysed by UDP-N-acetylmuramate dehydrogenase: BM449_07535. Alternatively: UDP-N-acetylmuramate + NADP+ <=> UDP-N-acetyl-3-(1-carboxyvinyl)-D-glucosamine + NADPH + H+ (R03192, EC 1.3.1.98). Catalysed by UDP-N-acetylmuramate dehydrogenase: BM449_07535.

[Threonine biosynthesis, aspartate => homoserine => threonine (module M00018, complete in this genome)]
1. L-Aspartate <=> 4-Phospho-L-aspartate. Reaction R00480 (BM449_07285), as in step 1 of module M00527.
2. 4-Phospho-L-aspartate <=> L-Aspartate 4-semialdehyde. Reaction R02291 (BM449_07330), as in step 2 of module M00527.
3. L-Aspartate 4-semialdehyde <=> L-Homoserine. L-Homoserine + NAD+ <=> L-Aspartate 4-semialdehyde + NADH + H+ (R01773, EC 1.1.1.3). Catalysed by homoserine dehydrogenase: BM449_03240. Alternatively: L-Homoserine + NADP+ <=> L-Aspartate 4-semialdehyde + NADPH + H+ (R01775, EC 1.1.1.3). Catalysed by homoserine dehydrogenase: BM449_03240.
4. L-Homoserine <=> O-Phospho-L-homoserine. ATP + L-Homoserine <=> ADP + O-Phospho-L-homoserine (R01771, EC 2.7.1.39). Catalysed by homoserine kinase: BM449_13035.
5. O-Phospho-L-homoserine <=> L-Threonine. O-Phospho-L-homoserine + H2O <=> L-Threonine + Orthophosphate (R01466, EC 4.2.3.1). Catalysed by threonine synthase: BM449_01825, BM449_06655.

[Ornithine biosynthesis, glutamate => ornithine (module M00028, complete in this genome)]
1. L-Glutamate <=> N-Acetyl-L-glutamate. Acetyl-CoA + L-Glutamate <=> CoA + N-Acetyl-L-glutamate (R00259, EC 2.3.1.1). Catalysed by glutamate N-acetyltransferase / amino-acid N-acetyltransferase: BM449_06060.
2. N-Acetyl-L-glutamate <=> N-Acetyl-L-glutamate 5-phosphate. ATP + N-Acetyl-L-glutamate <=> ADP + N-Acetyl-L-glutamate 5-phosphate (R02649, EC 2.7.2.8). Catalysed by acetylglutamate kinase: BM449_13590.
3. N-Acetyl-L-glutamate 5-phosphate <=> N-Acetyl-L-glutamate 5-semialdehyde. N-Acetyl-L-glutamate 5-semialdehyde + Orthophosphate + NADP+ <=> N-Acetyl-L-glutamate 5-phosphate + NADPH + H+ (R03443, EC 1.2.1.38). Catalysed by N-acetyl-gamma-glutamyl-phosphate reductase: BM449_12605.
